One subsystem of 267671.5.cop (O2U/Lepto-Gluc-Metab), a genome-scale metabolic model of an organism or community that the file does not name: 19 reactions and 26 genes.
The model file names no subsystems; reactions are grouped by the subsystem or pathway that their identifiers have in BiGG, VMH, KEGG or MetaCyc, so a group may be only a fragment of its pathway.
Gene identifiers with a prefix, such as lil:LA_1629, appear to be sequence matches in KEGG and can belong to other species.

reaction | equation | compartment | EC | gene rule | PMID
Phosphoglycerate Dehydrogenase | NAD + 3-Phosphoglycerate <-> 3-Phosphonooxypyruvate + NADH + H+ | cytosol | 1.1.1.95 | lil:LA_1629 or fat:DVK85_06060 or lis:LIL_12111 | -
3Php Transaminase | 2-Oxoglutarate + phosphoserine <-> L-Glutamate + 3-Phosphonooxypyruvate | cytosol | 2.6.1.52 | lil:LA_0366 | -
Homoserine Dehydrogenase | NAD + L-Homoserine <-> L-Aspartate4-semialdehyde + NADH + H+ | cytosol | 1.1.1.3 | lic:LIC_10571 | -
Homoserine Dehydrogenase | NADP + L-Homoserine <-> NADPH + H+ + L-Aspartate4-semialdehyde | cytosol | 1.1.1.3 | lic:LIC_10571 | -
Aspartate-Semialdehyde Dehydrogenase | 4-Phospho-L-aspartate + NADPH + H+ <-> NADP + Phosphate + L-Aspartate4-semialdehyde | cytosol | 1.2.1.11 | lic:LIC_20266 or kci:CKCE_0405 | -
Creatine amidinohydrolase | Creatine + H2O -> Urea + Sarcosine | cytosol | 3.5.3.3 | djj:COP05_06865 | -
R09800 | Ectoine + H2O <-> (2S)-2-acetamido-4-aminobutanoate | cytosol | 3.5.4.44 | htq:FRZ44_08400 | -
Aminoacetone:Oxygen Oxidoreductase(Deaminating) | Aminoacetone + H2O + O2 -> NH3 + H2O2 + 2-Oxopropanal | cytosol | 1.4.3.21, 1.4.3.4 | cthe:Chro_2389 or grs:C7S20_17155 | -
choline,reduced-ferredoxin:oxygen oxidoreductase | O2 + 2 H+ + Choline + 2 Reducedferredoxin <-> Betaine aldehyde + 2 H2O + 2 Oxidizedferredoxin | cytosol | 1.14.15.7 | lie:LIF_A0904 | -
Aspartate Kinase | ATP + L-Aspartate <-> ADP + 4-Phospho-L-aspartate | cytosol | 2.7.2.4 | lil:LA_0693 | -
L-O-Phosphoserine phosphohydrolase | phosphoserine + H2O -> Phosphate + L-Serine | cytosol | 3.1.3.3 | lil:LA_2145 | -
Tryptophan Synthase | L-Serine + Indoleglycerol phosphate <-> H2O + L-Tryptophan + Glyceraldehyde3-phosphate | cytosol | 4.2.1.20 | lil:LA_3289 or lil:LA_3288 | -
5,10-Methylenetetrahydrofolate:glycine hydroxymethyltransferase | L-Serine + Tetrahydrofolate <-> H2O + Glycine + 5-10-Methylenetetrahydrofolate | cytosol | 2.1.2.1 | lil:LA_1409 | -
Glycine-Cleavage Complex (Lipoylprotein), Mitochondrial | Glycine + H+ + Lipoylprotein <-> CO2 + S-Aminomethyldihydrolipoylprotein | cytosol | 1.4.4.2 | lic:LIC_10309 | -
S-Aminomethyldihydrolipoylprotein:(6S)-Tetrahydrofolate Aminomethyltransferase (Ammonia-Forming) | S-Aminomethyldihydrolipoylprotein + Tetrahydrofolate <-> Dihydrolipolprotein + NH3 + 5-10-Methylenetetrahydrofolate | cytosol | 2.1.2.10 | lil:LA_0362 | -
dihydrolipoylprotein:NAD+ oxidoreductase | NAD + Dihydrolipolprotein <-> Lipoylprotein + NADH + H+ | cytosol | 1.8.1.4 | lic:LIC_12475 or lic:LIC_11159 or lic:LIC_11803 | -
Cdp-Diacylglycerol:L-Serine 3-Phosphatidyltransferase | L-Serine + CDP-diacylglycerol <-> CMP + H+ + ps_BS | cytosol | 2.7.8.8 | lil:LA_1451 | -
ATP:L-homoserine O-phosphotransferase | ATP + L-Homoserine -> ADP + H+ + O-Phospho-L-homoserine | cytosol | 2.7.1.39 | lic:LIC_11786 | -
O-Phospho-L-homoserine phospho-lyase (adding water) | O-Phospho-L-homoserine + H2O -> L-Threonine + Phosphate | cytosol | 4.2.3.1, 4.2.99.2 | camp:CFT03427_1061 or lil:LA_3747 | -

Genes: lil:LA_3289, lil:LA_3288, lil:LA_0362, lil:LA_1629, fat:DVK85_06060, lis:LIL_12111, lic:LIC_10571, lil:LA_1409, djj:COP05_06865, lic:LIC_12475, lic:LIC_11159, lic:LIC_11803, htq:FRZ44_08400, lic:LIC_20266, kci:CKCE_0405, cthe:Chro_2389, grs:C7S20_17155, lie:LIF_A0904, lil:LA_0693, camp:CFT03427_1061, lil:LA_3747, lil:LA_1451, lic:LIC_10309, lil:LA_2145, lil:LA_0366, lic:LIC_11786

Subsystem: Glycine, serine and threonine metabolism